Pathway: Nitrogen metabolism - Pseudoalteromonas translucida TAC125
KEGG pathway pha00910
Organism: Pseudoalteromonas translucida TAC125 (Prokaryotes > Bacteria > other Gammaproteobacteria > Pseudoalteromonas)
Genes are placed on KEGG's reference pathway by orthology. The organism may not use every step.
Class: Metabolism > Energy metabolism

Reactions:
Nitrite => Nitric oxide. Nitric oxide + H2O + Ferricytochrome c <=> Nitrite + Ferrocytochrome c + H+ (R00783, EC 1.7.2.1). Catalysed by nitrite reductase (NO-forming): PSHAa1477.
Nitrite => Nitric oxide. Nitric oxide + H2O + Oxidized azurin <=> Nitrite + Reduced azurin + H+ (R00785, EC 1.7.2.1). Catalysed by nitrite reductase (NO-forming): PSHAa1477.
Nitric oxide => Nitrous oxide. 2 Nitric oxide + 2 Ferrocytochrome c + 2 H+ <=> Nitrous oxide + 2 Ferricytochrome c + H2O (R00294, EC 1.7.2.5). Catalysed by nitric oxide reductase subunit B: nor (PSHAa2417).
Ammonia => L-Glutamine. ATP + L-Glutamate + Ammonia <=> ADP + Orthophosphate + L-Glutamine (R00253, EC 6.3.1.2). Catalysed by glutamine synthetase: glnA (PSHAa0166).
L-Glutamate <=> Ammonia. L-Glutamate + NAD+ + H2O <=> 2-Oxoglutarate + Ammonia + NADH + H+ (R00243, EC 1.4.1.2). Catalysed by glutamate dehydrogenase: PSHAa1670.
L-Glutamate <=> Ammonia. L-Glutamate + NADP+ + H2O <=> 2-Oxoglutarate + Ammonia + NADPH + H+ (R00248, EC 1.4.1.13, 1.4.1.4). Catalysed by glutamate dehydrogenase (NADP+): gdhA (PSHAa1392); glutamate synthase (NADPH) large chain: gltB (PSHAb0127); glutamate synthase (NADPH) small chain: gltD (PSHAb0128).
L-Glutamine => L-Glutamate. 2 L-Glutamate + NADP+ <=> L-Glutamine + 2-Oxoglutarate + NADPH + H+ (R00114, EC 1.4.1.13). Catalysed by glutamate synthase (NADPH) large chain: gltB; glutamate synthase (NADPH) small chain: gltD.
CO2 => HCO3-. HCO3- + H+ <=> CO2 + H2O (R10092, EC 4.2.1.1). Catalysed by carbonic anhydrase: PSHAa2765.
